One subsystem of AGORA2 Helicobacter pylori SNT49, a genome-scale metabolic model of Helicobacter pylori SNT49, version 2.01: 13 reactions and 17 genes.
Reactions are grouped by the subsystem they have in other AGORA2 strains.

- N2-Acetyl-L-aminoadipyl-delta-phosphate + NADPH → N2-Acetyl-L-aminoadipate semialdehyde + NADP+ + phosphate in the cytoplasm. Lysine biosynthesis AAA pathway 2/AcetylCoA to Lysine, encoded by HPSNT_RS05765 or WP_000860861.1.
- H2O + Lysopine + NADP+ ⇌ H+ + L-lysine + NADPH + Pyruvate in the cytoplasm. N2-(D-1-carboxylethyl)-L-lysine:NADP+ oxidoreductase (L-lysine-forming), encoded by WP_000404472.1 or HPSNT_RS05610.
- H+ + L-lysine → 1,5-Diaminopentane + CO2 in the cytoplasm. lysine decarboxylase (EC 4.1.1.18), encoded by WP_001158603.1 or HPSNT_RS04945.
- L-Aspartate 4-semialdehyde + Pyruvate ⇌ 4-hydroxy-tetrahydrodipicolinate + H2O + H+ in the cytoplasm. 4-hydroxy-tetrahydrodipicolinate synthase, encoded by 1055530.4.470.peg.
- 4-hydroxy-tetrahydrodipicolinate + H+ + NADH ⇌ H2O + NAD+ + 2,3,4,5-Tetrahydrodipicolinate in the cytoplasm. 4-hydroxy-tetrahydrodipicolinate reductase, encoded by 1055530.4.525.peg.
- H2O + Succinyl-CoA + 2,3,4,5-Tetrahydrodipicolinate → CoA + N-Succinyl-2-L-amino-6-oxoheptanedioate in the cytoplasm. tetrahydrodipicolinate succinylase (EC 2.3.1.117), encoded by 1055530.4.651.peg.
- 2-Oxoglutarate + N-Succinyl-LL-2,6-diaminoheptanedioate ⇌ L-glutamate + N-Succinyl-2-L-amino-6-oxoheptanedioate in the cytoplasm. succinyldiaminopimelate transaminase (EC 2.6.1.17), encoded by 1055530.4.649_9.peg.
- H2O + NAD+ + L-saccharopinate(1-) ⇌ L-allysine + L-glutamate + H+ + NADH in the cytoplasm. N6-(L-1,3-Dicarboxypropyl)-L-lysine:NAD+ oxidoreductase, encoded by WP_000557672.1.
- H2O + N6-Acetyl-LL-2,6-diaminoheptanedioate ⇌ LL-2,6-Diaminoheptanedioate + Acetate in the cytoplasm. N-acetyl-L,L-diaminopimelate deacetylase (EC 3.5.1.47), encoded by 1055530.4.586_17.peg.
- LL-2,6-Diaminoheptanedioate ⇌ meso-2,6-Diaminoheptanedioate in the cytoplasm. diaminopimelate epimerase (EC 5.1.1.7), encoded by WP_000232477.1 or HPSNT_RS02830.
- meso-2,6-Diaminoheptanedioate + H+ → CO2 + L-lysine in the cytoplasm. diaminopimelate decarboxylase (EC 4.1.1.20), encoded by 1055530.4.466_21.peg.
- H2O + N-Succinyl-LL-2,6-diaminoheptanedioate → LL-2,6-Diaminoheptanedioate + Succinate in the cytoplasm. succinyl-diaminopimelate desuccinylase (EC 3.5.1.18), encoded by 1055530.4.255.peg.
- 2-oxoadipate(2-) + NAD+ + Ammonium ⇌ 2-aminomuconate(2-) + H2O + H+ + NADH in the cytoplasm. rxn01421, encoded by WP_001169374.1.

Subsystem: Lysine metabolism